Transport, Inner Membrane in an organism or community that the file does not name
Subsystem of lane122s000600_bin.5.s (franciscozorrilla/soil_auxo), a genome-scale metabolic model of an organism or community that the file does not name. It holds 117 reactions and 28 genes.
The model file names no subsystems; reactions are grouped by the subsystem or pathway that their identifiers have in BiGG, VMH, KEGG or MetaCyc, so a group may be only a fragment of its pathway.

1. 1,2 diacylglycerol transport via flipping (periplasm to cytoplasm, n-C14:0)
   1,2-Diacyl-sn-glycerol (ditetradecanoyl, n-C14:0) [periplasm] → 1,2-Diacyl-sn-glycerol (ditetradecanoyl, n-C14:0) [cytosol]

2. 1,2 diacylglycerol transport via flipping (periplasm to cytoplasm, n-C16:0)
   1,2-Diacyl-sn-glycerol (dihexadecanoyl, n-C16:0) [periplasm] → 1,2-Diacyl-sn-glycerol (dihexadecanoyl, n-C16:0) [cytosol]

3. 1,2 diacylglycerol transport via flipping (periplasm to cytoplasm, n-C18:0)
   1,2-Diacyl-sn-glycerol (dioctadecanoyl, n-C18:0) [periplasm] → 1,2-Diacyl-sn-glycerol (dioctadecanoyl, n-C18:0) [cytosol]

4. 2-Acyl-sn-glycero-3-phosphoethanolamine (n-C14:1) transporter via facilitated diffusion (periplasm)
   2-Acyl-sn-glycero-3-phosphoethanolamine (n-C14:1) [periplasm] → 2-Acyl-sn-glycero-3-phosphoethanolamine (n-C14:1) [cytosol]

5. 2-Acyl-sn-glycero-3-phosphoglycerol (n-C12:0) transporter via facilitated diffusion (periplasm)
   2-Acyl-sn-glycero-3-phosphoglycerol (n-C12:0) [periplasm] → 2-Acyl-sn-glycero-3-phosphoglycerol (n-C12:0) [cytosol]

6. 2-Acyl-sn-glycero-3-phosphoglycerol (n-C14:0) transporter via facilitated diffusion (periplasm)
   2-Acyl-sn-glycero-3-phosphoglycerol (n-C14:0) [periplasm] → 2-Acyl-sn-glycero-3-phosphoglycerol (n-C14:0) [cytosol]

7. 2-Acyl-sn-glycero-3-phosphoglycerol (n-C16:0) transporter via facilitated diffusion (periplasm)
   2-Acyl-sn-glycero-3-phosphoglycerol (n-C16:0) [periplasm] → 2-Acyl-sn-glycero-3-phosphoglycerol (n-C16:0) [cytosol]

8. 2-Acyl-sn-glycero-3-phosphoglycerol (n-C16:1) transporter via facilitated diffusion (periplasm)
   2-Acyl-sn-glycero-3-phosphoglycerol (n-C16:1) [periplasm] → 2-Acyl-sn-glycero-3-phosphoglycerol (n-C16:1) [cytosol]

9. 2-Acyl-sn-glycero-3-phosphoglycerol (n-C18:0) transporter via facilitated diffusion (periplasm)
   2-Acyl-sn-glycero-3-phosphoglycerol (n-C18:0) [periplasm] → 2-Acyl-sn-glycero-3-phosphoglycerol (n-C18:0) [cytosol]

10. 2-Acyl-sn-glycero-3-phosphoglycerol (n-C18:1) transporter via facilitated diffusion (periplasm)
   2-Acyl-sn-glycero-3-phosphoglycerol (n-C18:1) [periplasm] → 2-Acyl-sn-glycero-3-phosphoglycerol (n-C18:1) [cytosol]

11. Na+/Acetate symport (periplasm)
   Acetate [periplasm] + Sodium [periplasm] → Acetate [cytosol] + Sodium [cytosol]
   Genes: NODE_236_length_2523_cov_1_428046_1

12. D-alanyl-D-alanine (DalaDala) transport via ABC system (periplasm)
   D-Alanyl-D-alanine [periplasm] + ATP [cytosol] + H2O [cytosol] → ADP [cytosol] + D-Alanyl-D-alanine [cytosol] + H+ [cytosol] + Phosphate [cytosol]
   Genes: NODE_798_length_1660_cov_1_196462_2

13. L-arginine transport via ABC system (periplasm), EC 3.6.3.21
   L-Arginine [periplasm] + ATP [cytosol] + H2O [cytosol] → ADP [cytosol] + L-Arginine [cytosol] + H+ [cytosol] + Phosphate [cytosol]
   Genes: NODE_35_length_4153_cov_1_711727_1 or NODE_4_length_5982_cov_1_583573_3 or NODE_969_length_1481_cov_1_404558_2

14. Arginine/ornithine antiporter (periplasm)
   L-Arginine [periplasm] + Ornithine [cytosol] ⇌ L-Arginine [cytosol] + Ornithine [periplasm]

15. Ornithine transport via ABC system (periplasm), EC 3.6.3.21
   ATP [cytosol] + H2O [cytosol] + Ornithine [periplasm] → ADP [cytosol] + H+ [cytosol] + Ornithine [cytosol] + Phosphate [cytosol]
   Genes: NODE_35_length_4153_cov_1_711727_1 or NODE_4_length_5982_cov_1_583573_3

16. Arsenate reversible transport via symport (periplasm)
   Arsenate [periplasm] + H+ [periplasm] → Arsenate [cytosol] + H+ [cytosol]
   Genes: NODE_698_length_1761_cov_1_323040_2

17. L-aspartate transport via ABC system (periplasm), EC 3.6.3.21
   L-Aspartate [periplasm] + ATP [cytosol] + H2O [cytosol] → ADP [cytosol] + L-Aspartate [cytosol] + H+ [cytosol] + Phosphate [cytosol]
   Genes: NODE_969_length_1481_cov_1_404558_2

18. Succinate:aspartate antiporter (periplasm)
   L-Aspartate [periplasm] + Succinate [cytosol] ⇌ L-Aspartate [cytosol] + Succinate [periplasm]
   Genes: NODE_697_length_1762_cov_1_343620_1

19. Succintate transport via proton symport (3 H) (periplasm)
   3 H+ [periplasm] + Succinate [periplasm] → 3 H+ [cytosol] + Succinate [cytosol]
   Genes: NODE_697_length_1762_cov_1_343620_1

20. Succinate:fumarate antiporter (periplasm)
   Fumarate [periplasm] + Succinate [cytosol] ⇌ Fumarate [cytosol] + Succinate [periplasm]
   Genes: NODE_697_length_1762_cov_1_343620_1

21. Succinate:malate antiporter (periplasm)
   L-Malate [periplasm] + Succinate [cytosol] ⇌ L-Malate [cytosol] + Succinate [periplasm]
   Genes: NODE_697_length_1762_cov_1_343620_1

22. Succinate:D-tartrate antiporter (periplasm)
   Succinate [cytosol] + D-tartrate [periplasm] ⇌ Succinate [periplasm] + D-tartrate [cytosol]
   Genes: NODE_697_length_1762_cov_1_343620_1

23. L-asparate transport via proton symport (3 H) (periplasm)
   L-Aspartate [periplasm] + 3 H+ [periplasm] → L-Aspartate [cytosol] + 3 H+ [cytosol]
   Genes: NODE_697_length_1762_cov_1_343620_1

24. L-aspartate transport in via proton symport (periplasm)
   L-Aspartate [periplasm] + H+ [periplasm] → L-Aspartate [cytosol] + H+ [cytosol]
   Genes: NODE_21_length_4580_cov_1_695092_4

25. Butanesulfonate transport via ABC system (periplasm)
   ATP [cytosol] + Butanesulfonate [periplasm] + H2O [cytosol] → ADP [cytosol] + Butanesulfonate [cytosol] + H+ [cytosol] + Phosphate [cytosol]
   Genes: NODE_351_length_2217_cov_1_125701_5

26. Benzoate transport in via proton symport  2H
   Benzoate [periplasm] + 2 H+ [periplasm] → Benzoate [cytosol] + 2 H+ [cytosol]

27. Cadmium (Cd+2) transport out via proton antiport (periplasm)
   Cadmium [cytosol] + H+ [periplasm] + Potassium [periplasm] → Cadmium [periplasm] + H+ [cytosol] + Potassium [cytosol]
   Genes: NODE_349_length_2218_cov_1_718356_2 or (NODE_523_length_1960_cov_1_506107_1 and NODE_523_length_1960_cov_1_506107_2 and NODE_527_length_1952_cov_1_194133_2)

28. L-Cysteinylglycine (Cys-Gly) transport via ABC system (periplasm)
   ATP [cytosol] + Cys Gly [periplasm] + H2O [cytosol] → ADP [cytosol] + Cys Gly [cytosol] + H+ [cytosol] + Phosphate [cytosol]
   Genes: NODE_798_length_1660_cov_1_196462_2

29. CO2 transporter via diffusion (periplasm)
   CO2 [periplasm] ⇌ CO2 [cytosol]
   Genes: none (spontaneous)

30. Cobalt transport out via proton antiporter (periplasm)
   Co2+ [cytosol] + H+ [periplasm] + Potassium [periplasm] → Co2+ [periplasm] + H+ [cytosol] + Potassium [cytosol]
   Genes: NODE_349_length_2218_cov_1_718356_2 or (NODE_523_length_1960_cov_1_506107_1 and NODE_523_length_1960_cov_1_506107_2 and NODE_527_length_1952_cov_1_194133_2)

31. Chromate transport via ABC system (periplasm)
   ATP [cytosol] + Chromate [periplasm] + H2O [cytosol] → ADP [cytosol] + Chromate [cytosol] + H+ [cytosol] + Phosphate [cytosol]
   Genes: NODE_372_length_2182_cov_1_233729_3

32. Crotonobetaine transport via ABC system (periplasm)
   ATP [cytosol] + Crotonobetaine [periplasm] + H2O [cytosol] → ADP [cytosol] + Crotonobetaine [cytosol] + H+ [cytosol] + Phosphate [cytosol]
   Genes: NODE_742_length_1719_cov_0_968940_3

33. Cronobetaine outward transport (H+ antiport)
   Crotonobetaine [periplasm] + H+ [periplasm] ⇌ Crotonobetaine [cytosol] + H+ [cytosol]
   Genes: NODE_711_length_1745_cov_1_270983_2

34. L-cysteine export via facilitated transport
   L-Cysteine [cytosol] → L-Cysteine [periplasm]
   Genes: NODE_694_length_1764_cov_1_600474_2

35. M-diaminopimelic acid ABC transport (periplasm)
   Meso-2,6-Diaminoheptanedioate [periplasm] + ATP [cytosol] + H2O [cytosol] → Meso-2,6-Diaminoheptanedioate [cytosol] + ADP [cytosol] + H+ [cytosol] + Phosphate [cytosol]

36. Ethanesulfonate transport via ABC system (periplasm)
   ATP [cytosol] + Ethanesulfonate [periplasm] + H2O [cytosol] → ADP [cytosol] + Ethanesulfonate [cytosol] + H+ [cytosol] + Phosphate [cytosol]
   Genes: NODE_351_length_2217_cov_1_125701_5

37. Ethanol reversible transport via diffusion (periplasm)
   Ethanol [periplasm] ⇌ Ethanol [cytosol]
   Genes: none (spontaneous)

38. Fatty-acid--CoA ligase (butanoate transport via vectoral Co-A coupling)
   ATP [cytosol] + Butyrate (n-C4:0) [periplasm] + CoA [cytosol] + H+ [periplasm] → AMP [cytosol] + Butanoyl-CoA [cytosol] + H+ [cytosol] + Diphosphate [cytosol]

39. Fatty-acid--CoA ligase (isovalerate transport via vectoral Co-A coupling)
   3-Methylbutanoic acid [periplasm] + ATP [cytosol] + CoA [cytosol] + H+ [periplasm] → AMP [cytosol] + H+ [cytosol] + Isovaleryl-CoA [cytosol] + Diphosphate [cytosol]

40. Iron(II) transport out via antiport (periplasm)
   Fe2+ [cytosol] + H+ [periplasm] + Potassium [periplasm] → Fe2+ [periplasm] + H+ [cytosol] + Potassium [cytosol]
   Genes: NODE_349_length_2218_cov_1_718356_2 or (NODE_523_length_1960_cov_1_506107_1 and NODE_523_length_1960_cov_1_506107_2 and NODE_527_length_1952_cov_1_194133_2)

41. L-fucose transport via proton symport (periplasm)
   L-Fucose [periplasm] + H+ [periplasm] → L-Fucose [cytosol] + H+ [cytosol]
   Genes: NODE_169_length_2759_cov_1_213274_1

42. Fumarate transport via proton symport (3 H) (periplasm)
   Fumarate [periplasm] + 3 H+ [periplasm] → Fumarate [cytosol] + 3 H+ [cytosol]
   Genes: NODE_697_length_1762_cov_1_343620_1

43. D-galacturonate transport via proton symport, reversible (periplasm)
   D-Galacturonate [periplasm] + H+ [periplasm] → D-Galacturonate [cytosol] + H+ [cytosol]
   Genes: NODE_332_length_2250_cov_1_343764_2

44. D-galactose transport in via proton symport (periplasm)
   D-Galactose [periplasm] + H+ [periplasm] → D-Galactose [cytosol] + H+ [cytosol]
   Genes: NODE_30_length_4269_cov_2_033158_2

45. D-gluconate transport via proton symport, reversible (periplasm)
   D-Gluconate [periplasm] + H+ [periplasm] → D-Gluconate [cytosol] + H+ [cytosol]

46. D-glucuronate transport via proton symport, reversible (periplasm)
   D-Glucuronate [periplasm] + H+ [periplasm] → D-Glucuronate [cytosol] + H+ [cytosol]
   Genes: NODE_332_length_2250_cov_1_343764_2

47. D-glucose transport in via proton symport (periplasm)
   D-Glucose [periplasm] + H+ [periplasm] → D-Glucose [cytosol] + H+ [cytosol]
   Genes: NODE_30_length_4269_cov_2_033158_2

48. L-glutamine transport via ABC system (periplasm), EC 3.6.3.21
   ATP [cytosol] + L-Glutamine [periplasm] + H2O [cytosol] → ADP [cytosol] + L-Glutamine [cytosol] + H+ [cytosol] + Phosphate [cytosol]
   Genes: NODE_142_length_2893_cov_1_561080_2

49. Glutarate reversible transport via symport  periplasm
   Glutarate [periplasm] + H+ [periplasm] → Glutarate [cytosol] + H+ [cytosol]

50. L-glutamate transport via ABC system (periplasm), EC 3.6.3.21
   ATP [cytosol] + L-Glutamate [periplasm] + H2O [cytosol] → ADP [cytosol] + L-Glutamate [cytosol] + H+ [cytosol] + Phosphate [cytosol]
   Genes: NODE_969_length_1481_cov_1_404558_2

51. L-glutamate transport via proton symport, reversible (periplasm)
   L-Glutamate [periplasm] + H+ [periplasm] → L-Glutamate [cytosol] + H+ [cytosol]
   Genes: NODE_21_length_4580_cov_1_695092_3 or NODE_21_length_4580_cov_1_695092_4

52. Glycine betaine transport via proton antiport (periplasm)
   Glycine betaine [cytosol] + H+ [periplasm] → Glycine betaine [periplasm] + H+ [cytosol]

53. Glycerol-3-phosphate : phosphate antiporter (periplasm)
   Glycerol 3-phosphate [periplasm] + Phosphate [cytosol] → Glycerol 3-phosphate [cytosol] + Phosphate [periplasm]

54. Glycolate transport via sodium symport (periplasm)
   Glycolate [periplasm] + Sodium [periplasm] → Glycolate [cytosol] + Sodium [cytosol]
   Genes: NODE_236_length_2523_cov_1_428046_1

55. Glycerol transport via channel (periplasm)
   Glycerol [cytosol] ⇌ Glycerol [periplasm]
   Genes: none (spontaneous)

56. Guanine transport in via proton symport (periplasm)
   Guanine [periplasm] + H+ [periplasm] → Guanine [cytosol] + H+ [cytosol]

57. H2O transport via diffusion (periplasm)
   H2O [periplasm] ⇌ H2O [cytosol]
   Genes: none (spontaneous)

58. Hydrogen transport diffusion (periplasm)
   Hydrogen [periplasm] ⇌ Hydrogen [cytosol]
   Genes: none (spontaneous)

59. L-histidine transport via ABC system (periplasm), EC 3.6.3.21
   ATP [cytosol] + H2O [cytosol] + L-Histidine [periplasm] → ADP [cytosol] + H+ [cytosol] + L-Histidine [cytosol] + Phosphate [cytosol]
   Genes: NODE_35_length_4153_cov_1_711727_1 or NODE_4_length_5982_cov_1_583573_3

60. L-isoleucine transport via ABC system (periplasm)
   ATP [cytosol] + H2O [cytosol] + L-Isoleucine [periplasm] → ADP [cytosol] + H+ [cytosol] + L-Isoleucine [cytosol] + Phosphate [cytosol]
   Genes: NODE_141_length_2897_cov_1_425177_1

61. Na+/myo-inositol symporter (periplasm)
   Myo-Inositol [periplasm] + Sodium [periplasm] → Myo-Inositol [cytosol] + Sodium [cytosol]
   Genes: NODE_391_length_2159_cov_1_073007_1

62. Isethionate transport via ABC system (periplasm)
   ATP [cytosol] + H2O [cytosol] + Isethionic acid [periplasm] → ADP [cytosol] + H+ [cytosol] + Isethionic acid [cytosol] + Phosphate [cytosol]
   Genes: NODE_351_length_2217_cov_1_125701_5

63. Lactose transport via proton aniport (periplasm)
   H+ [periplasm] + Lactose [cytosol] → H+ [cytosol] + Lactose [periplasm]
   Genes: NODE_538_length_1941_cov_1_825644_2

64. L-cysteate transport via ABC system (periplasm)
   L-Cysteate [periplasm] + ATP [cytosol] + H2O [cytosol] → L-Cysteate [cytosol] + ADP [cytosol] + H+ [cytosol] + Phosphate [cytosol]
   Genes: NODE_351_length_2217_cov_1_125701_5

65. L-leucine transport via ABC system (periplasm)
   ATP [cytosol] + H2O [cytosol] + L-Leucine [periplasm] → ADP [cytosol] + H+ [cytosol] + L-Leucine [cytosol] + Phosphate [cytosol]
   Genes: NODE_141_length_2897_cov_1_425177_1

66. L-lysine transport via ABC system (periplasm), EC 3.6.3.21
   ATP [cytosol] + H2O [cytosol] + L-Lysine [periplasm] → ADP [cytosol] + H+ [cytosol] + L-Lysine [cytosol] + Phosphate [cytosol]
   Genes: NODE_35_length_4153_cov_1_711727_1 or NODE_4_length_5982_cov_1_583573_3

67. Malate transport via proton symport (3 H) (periplasm)
   3 H+ [periplasm] + L-Malate [periplasm] → 3 H+ [cytosol] + L-Malate [cytosol]
   Genes: NODE_697_length_1762_cov_1_343620_1

68. Methanol reversible transport via diffusion (periplasm)
   Methanol [periplasm] ⇌ Methanol [cytosol]
   Genes: none (spontaneous)

69. L-methionine transport via ABC system (periplasm)
   ATP [cytosol] + H2O [cytosol] + L-Methionine [periplasm] → ADP [cytosol] + H+ [cytosol] + L-Methionine [cytosol] + Phosphate [cytosol]
   Genes: NODE_142_length_2893_cov_1_561080_2 or NODE_372_length_2182_cov_1_233729_3

70. Magnesium transport in via proton symport (periplasm)
   H+ [periplasm] + Magnesium [periplasm] → H+ [cytosol] + Magnesium [cytosol]

71. Methanesulfonate transport via ABC system (periplasm)
   ATP [cytosol] + H2O [cytosol] + Methanesulfonate [periplasm] → ADP [cytosol] + H+ [cytosol] + Methanesulfonate [cytosol] + Phosphate [cytosol]
   Genes: NODE_351_length_2217_cov_1_125701_5

72. Nickel transport out via antiport (periplasm)
   H+ [periplasm] + Potassium [periplasm] + Nickel [cytosol] → H+ [cytosol] + Potassium [cytosol] + Nickel [periplasm]
   Genes: NODE_349_length_2218_cov_1_718356_2 or (NODE_523_length_1960_cov_1_506107_1 and NODE_523_length_1960_cov_1_506107_2 and NODE_527_length_1952_cov_1_194133_2)

73. Nitrate transport in via proton symport (periplasm)
   H+ [periplasm] + Nitrate [periplasm] → H+ [cytosol] + Nitrate [cytosol]

74. Oxalate:Formate antiporter (periplasm)
   Formate [cytosol] + Oxalate [periplasm] ⇌ Formate [periplasm] + Oxalate [cytosol]

75. Phosphatidate transport via ABC system (n-C12:0, periplasm)
   ATP [cytosol] + H2O [cytosol] + 1,2-didodecanoyl-sn-glycerol 3-phosphate [cytosol] → ADP [cytosol] + H+ [cytosol] + 1,2-didodecanoyl-sn-glycerol 3-phosphate [periplasm] + Phosphate [cytosol]
   Genes: NODE_110_length_3129_cov_1_519659_4

76. Phosphatidate transport via ABC system (n-C14:0, periplasm)
   ATP [cytosol] + H2O [cytosol] + 1,2-ditetradecanoyl-sn-glycerol 3-phosphate [cytosol] → ADP [cytosol] + H+ [cytosol] + 1,2-ditetradecanoyl-sn-glycerol 3-phosphate [periplasm] + Phosphate [cytosol]
   Genes: NODE_110_length_3129_cov_1_519659_4

77. Phosphatidate transport via ABC system (n-C14:1, periplasm)
   ATP [cytosol] + H2O [cytosol] + 1,2-ditetradec-7-enoyl-sn-glycerol 3-phosphate [cytosol] → ADP [cytosol] + H+ [cytosol] + 1,2-ditetradec-7-enoyl-sn-glycerol 3-phosphate [periplasm] + Phosphate [cytosol]
   Genes: NODE_110_length_3129_cov_1_519659_4

78. Phosphatidate transport via ABC system (n-C16:0, periplasm)
   ATP [cytosol] + H2O [cytosol] + 1,2-dihexadecanoyl-sn-glycerol 3-phosphate [cytosol] → ADP [cytosol] + H+ [cytosol] + 1,2-dihexadecanoyl-sn-glycerol 3-phosphate [periplasm] + Phosphate [cytosol]
   Genes: NODE_110_length_3129_cov_1_519659_4

79. Phosphatidate transport via ABC system (n-C16:1, periplasm)
   ATP [cytosol] + H2O [cytosol] + 1,2-dihexadec-9-enoyl-sn-glycerol 3-phosphate [cytosol] → ADP [cytosol] + H+ [cytosol] + 1,2-dihexadec-9-enoyl-sn-glycerol 3-phosphate [periplasm] + Phosphate [cytosol]
   Genes: NODE_110_length_3129_cov_1_519659_4

80. Phosphatidate transport via ABC system (n-C18:0, periplasm)
   ATP [cytosol] + H2O [cytosol] + 1,2-dioctadecanoyl-sn-glycerol 3-phosphate [cytosol] → ADP [cytosol] + H+ [cytosol] + 1,2-dioctadecanoyl-sn-glycerol 3-phosphate [periplasm] + Phosphate [cytosol]
   Genes: NODE_110_length_3129_cov_1_519659_4

81. Phosphatidylethanolamine transport via ABC system (n-C12:0, periplasm)
   ATP [cytosol] + H2O [cytosol] + Phosphatidylethanolamine (didodecanoyl, n-C12:0) [cytosol] → ADP [cytosol] + H+ [cytosol] + Phosphatidylethanolamine (didodecanoyl, n-C12:0) [periplasm] + Phosphate [cytosol]
   Genes: NODE_110_length_3129_cov_1_519659_4

82. Phosphatidylethanolamine transport via ABC system (n-C14:1, periplasm)
   ATP [cytosol] + H2O [cytosol] + Phosphatidylethanolamine (ditetradec-7-enoyl, n-C14:1) [cytosol] → ADP [cytosol] + H+ [cytosol] + Phosphatidylethanolamine (ditetradec-7-enoyl, n-C14:1) [periplasm] + Phosphate [cytosol]
   Genes: NODE_110_length_3129_cov_1_519659_4

83. Phosphatidylglycerol transport via ABC system (n-C12:0, periplasm)
   ATP [cytosol] + H2O [cytosol] + Phosphatidylglycerol (didodecanoyl, n-C12:0) [cytosol] → ADP [cytosol] + H+ [cytosol] + Phosphatidylglycerol (didodecanoyl, n-C12:0) [periplasm] + Phosphate [cytosol]
   Genes: NODE_110_length_3129_cov_1_519659_4

84. Phosphatidylglycerol transport via ABC system (n-C14:0, periplasm)
   ATP [cytosol] + H2O [cytosol] + Phosphatidylglycerol (ditetradecanoyl, n-C14:0) [cytosol] → ADP [cytosol] + H+ [cytosol] + Phosphatidylglycerol (ditetradecanoyl, n-C14:0) [periplasm] + Phosphate [cytosol]
   Genes: NODE_110_length_3129_cov_1_519659_4

85. Phosphatidylglycerol transport via ABC system (n-C16:0, periplasm)
   ATP [cytosol] + H2O [cytosol] + Phosphatidylglycerol (dihexadecanoyl, n-C16:0) [cytosol] → ADP [cytosol] + H+ [cytosol] + Phosphatidylglycerol (dihexadecanoyl, n-C16:0) [periplasm] + Phosphate [cytosol]
   Genes: NODE_110_length_3129_cov_1_519659_4

86. Phosphatidylglycerol transport via ABC system (n-C16:1, periplasm)
   ATP [cytosol] + H2O [cytosol] + Phosphatidylglycerol (dihexadec-9-enoyl, n-C16:1) [cytosol] → ADP [cytosol] + H+ [cytosol] + Phosphatidylglycerol (dihexadec-9-enoyl, n-C16:1) [periplasm] + Phosphate [cytosol]
   Genes: NODE_110_length_3129_cov_1_519659_4

87. Phosphatidylglycerol transport via ABC system (n-C18:0, periplasm)
   ATP [cytosol] + H2O [cytosol] + Phosphatidylglycerol (dioctadecanoyl, n-C18:0) [cytosol] → ADP [cytosol] + H+ [cytosol] + Phosphatidylglycerol (dioctadecanoyl, n-C18:0) [periplasm] + Phosphate [cytosol]
   Genes: NODE_110_length_3129_cov_1_519659_4

88. Phosphatidylglycerol transport via ABC system (n-C18:1, periplasm)
   ATP [cytosol] + H2O [cytosol] + Phosphatidylglycerol (dioctadec-11-enoyl, n-C18:1) [cytosol] → ADP [cytosol] + H+ [cytosol] + Phosphatidylglycerol (dioctadec-11-enoyl, n-C18:1) [periplasm] + Phosphate [cytosol]
   Genes: NODE_110_length_3129_cov_1_519659_4

89. Phosphatidylglycerophosphate transport via ABC system (n-C12:0, periplasm)
   ATP [cytosol] + H2O [cytosol] + Phosphatidylglycerophosphate (didodecanoyl, n-C12:0) [cytosol] → ADP [cytosol] + H+ [cytosol] + Phosphatidylglycerophosphate (didodecanoyl, n-C12:0) [periplasm] + Phosphate [cytosol]
   Genes: NODE_110_length_3129_cov_1_519659_4

90. Phosphatidylglycerophosphate transport via ABC system (n-C14:0, periplasm)
   ATP [cytosol] + H2O [cytosol] + Phosphatidylglycerophosphate (ditetradecanoyl, n-C14:0) [cytosol] → ADP [cytosol] + H+ [cytosol] + Phosphatidylglycerophosphate (ditetradecanoyl, n-C14:0) [periplasm] + Phosphate [cytosol]
   Genes: NODE_110_length_3129_cov_1_519659_4

91. Phosphatidylglycerophosphate transport via ABC system (n-C16:0, periplasm)
   ATP [cytosol] + H2O [cytosol] + Phosphatidylglycerophosphate (dihexadecanoyl, n-C16:0) [cytosol] → ADP [cytosol] + H+ [cytosol] + Phosphatidylglycerophosphate (dihexadecanoyl, n-C16:0) [periplasm] + Phosphate [cytosol]
   Genes: NODE_110_length_3129_cov_1_519659_4

92. Phosphatidylglycerophosphate transport via ABC system (n-C16:1, periplasm)
   ATP [cytosol] + H2O [cytosol] + Phosphatidylglycerophosphate (dihexadec-9-enoyl, n-C16:1) [cytosol] → ADP [cytosol] + H+ [cytosol] + Phosphatidylglycerophosphate (dihexadec-9-enoyl, n-C16:1) [periplasm] + Phosphate [cytosol]
   Genes: NODE_110_length_3129_cov_1_519659_4

93. Phosphatidylglycerophosphate transport via ABC system (n-C18:0, periplasm)
   ATP [cytosol] + H2O [cytosol] + Phosphatidylglycerophosphate (dioctadecanoyl, n-C18:0) [cytosol] → ADP [cytosol] + H+ [cytosol] + Phosphatidylglycerophosphate (dioctadecanoyl, n-C18:0) [periplasm] + Phosphate [cytosol]
   Genes: NODE_110_length_3129_cov_1_519659_4

94. Na+/Propionate symporter (periplasm)
   Sodium [periplasm] + Propionate (n-C3:0) [periplasm] → Sodium [cytosol] + Propionate (n-C3:0) [cytosol]

95. Propanol transport in via proton symport (periplasm)
   H+ [periplasm] + 1-Propanol [periplasm] → H+ [cytosol] + 1-Propanol [cytosol]

96. L-proline transport via ABC system (periplasm)
   ATP [cytosol] + H2O [cytosol] + L-Proline [periplasm] → ADP [cytosol] + H+ [cytosol] + Phosphate [cytosol] + L-Proline [cytosol]
   Genes: NODE_742_length_1719_cov_0_968940_3

97. L-proline reversible transport via proton symport (periplasm)
   H+ [periplasm] + L-Proline [periplasm] → H+ [cytosol] + L-Proline [cytosol]
   Genes: NODE_711_length_1745_cov_1_270983_2

98. Putrescine transport via ABC system (periplasm), EC 3.6.3.31
   ATP [cytosol] + H2O [cytosol] + Putrescine [periplasm] → ADP [cytosol] + H+ [cytosol] + Phosphate [cytosol] + Putrescine [cytosol]
   Genes: NODE_351_length_2217_cov_1_125701_5 or NODE_742_length_1719_cov_0_968940_2

99. Pyruvate transport via sodium symport
   Sodium [periplasm] + Pyruvate [periplasm] → Sodium [cytosol] + Pyruvate [cytosol]

100. Salmochelin S4 transport via ABC system periplasm
   ATP [cytosol] + H2O [cytosol] + Salmochelin-S4 [cytosol] → ADP [cytosol] + H+ [cytosol] + Phosphate [cytosol] + Salmochelin-S4 [periplasm]

101. Sulfite transport via ABC system (periplasm)
   ATP [cytosol] + H2O [cytosol] + Sulfite [periplasm] → ADP [cytosol] + H+ [cytosol] + Phosphate [cytosol] + Sulfite [cytosol]
   Genes: NODE_372_length_2182_cov_1_233729_3

102. Sulfoacetate transport via ABC system (periplasm)
   ATP [cytosol] + H2O [cytosol] + Sulfoacetate [periplasm] → ADP [cytosol] + H+ [cytosol] + Phosphate [cytosol] + Sulfoacetate [cytosol]
   Genes: NODE_351_length_2217_cov_1_125701_5

103. D-tartrate transport via proton symport (3 H) (periplasm)
   3 H+ [periplasm] + D-tartrate [periplasm] → 3 H+ [cytosol] + D-tartrate [cytosol]
   Genes: NODE_697_length_1762_cov_1_343620_1

104. Taurine transport via ABC system (periplasm), EC 3.6.3.36
   ATP [cytosol] + H2O [cytosol] + Taurine [periplasm] → ADP [cytosol] + H+ [cytosol] + Phosphate [cytosol] + Taurine [cytosol]
   Genes: NODE_351_length_2217_cov_1_125701_5

105. L-threonine transport via ABC system (periplasm)
   ATP [cytosol] + H2O [cytosol] + L-Threonine [periplasm] → ADP [cytosol] + H+ [cytosol] + Phosphate [cytosol] + L-Threonine [cytosol]
   Genes: NODE_141_length_2897_cov_1_425177_1

106. L-valine transport via ABC system (periplasm)
   ATP [cytosol] + H2O [cytosol] + L-Valine [periplasm] → ADP [cytosol] + H+ [cytosol] + Phosphate [cytosol] + L-Valine [cytosol]
   Genes: NODE_141_length_2897_cov_1_425177_1

107. Zinc transport out via antiport (periplasm)
   H+ [periplasm] + Potassium [periplasm] + Zinc [cytosol] → H+ [cytosol] + Potassium [cytosol] + Zinc [periplasm]
   Genes: NODE_349_length_2218_cov_1_718356_2 or (NODE_523_length_1960_cov_1_506107_1 and NODE_523_length_1960_cov_1_506107_2 and NODE_527_length_1952_cov_1_194133_2)

108. L-alanine transport via ABC system (periplasm)
   L-Alanine [periplasm] + ATP [cytosol] + H2O [cytosol] → ADP [cytosol] + L-Alanine [cytosol] + H+ [cytosol] + Phosphate [cytosol]
   Genes: NODE_141_length_2897_cov_1_425177_1

109. L-alanine export via facilited diffusion
   L-Alanine [cytosol] → L-Alanine [periplasm]

110. L-arabinose transport via proton symport (periplasm)
   L-Arabinose [periplasm] + H+ [periplasm] → L-Arabinose [cytosol] + H+ [cytosol]

111. L-arabinose transport via proton antiport (periplasm)
   L-Arabinose [cytosol] + H+ [periplasm] → L-Arabinose [periplasm] + H+ [cytosol]
   Genes: NODE_538_length_1941_cov_1_825644_2

112. D-arabinose transport via proton symport (periplasm)
   D Arabinose [periplasm] + H+ [periplasm] → D Arabinose [cytosol] + H+ [cytosol]

113. D-arabinose transport via proton antiport (periplasm)
   D Arabinose [cytosol] + H+ [periplasm] → D Arabinose [periplasm] + H+ [cytosol]
   Genes: NODE_538_length_1941_cov_1_825644_2

114. Melibiose transport in via symport (periplasm)
   H+ [periplasm] + Melibiose [periplasm] → H+ [cytosol] + Melibiose [cytosol]

115. Melibiose transport in via antiport (periplasm)
   H+ [periplasm] + Melibiose [cytosol] → H+ [cytosol] + Melibiose [periplasm]
   Genes: NODE_538_length_1941_cov_1_825644_2

116. Spermidine transport via ABC system (periplasm), EC 3.6.3.31
   ATP [cytosol] + H2O [cytosol] + Spermidine [periplasm] → ADP [cytosol] + H+ [cytosol] + Phosphate [cytosol] + Spermidine [cytosol]
   Genes: NODE_351_length_2217_cov_1_125701_5

117. Spermidine transport out via proton antiport (periplasm)
   H+ [periplasm] + Spermidine [cytosol] → H+ [cytosol] + Spermidine [periplasm]
   Genes: NODE_596_length_1878_cov_1_239867_4

Genes: NODE_236_length_2523_cov_1_428046_1, NODE_798_length_1660_cov_1_196462_2, NODE_141_length_2897_cov_1_425177_1, NODE_538_length_1941_cov_1_825644_2, NODE_35_length_4153_cov_1_711727_1, NODE_4_length_5982_cov_1_583573_3, NODE_969_length_1481_cov_1_404558_2, NODE_698_length_1761_cov_1_323040_2, NODE_697_length_1762_cov_1_343620_1, NODE_21_length_4580_cov_1_695092_4, NODE_351_length_2217_cov_1_125701_5, NODE_349_length_2218_cov_1_718356_2, NODE_523_length_1960_cov_1_506107_1, NODE_523_length_1960_cov_1_506107_2, NODE_527_length_1952_cov_1_194133_2, NODE_372_length_2182_cov_1_233729_3, NODE_742_length_1719_cov_0_968940_3, NODE_711_length_1745_cov_1_270983_2, NODE_694_length_1764_cov_1_600474_2, NODE_169_length_2759_cov_1_213274_1, NODE_332_length_2250_cov_1_343764_2, NODE_30_length_4269_cov_2_033158_2, NODE_142_length_2893_cov_1_561080_2, NODE_21_length_4580_cov_1_695092_3, NODE_391_length_2159_cov_1_073007_1, NODE_110_length_3129_cov_1_519659_4, NODE_742_length_1719_cov_0_968940_2, NODE_596_length_1878_cov_1_239867_4